Streptomycin biosynthesis in Lentilactobacillus parabuchneri
Subsystem of Lactobacillus parabuchneri strain FAM23165 (Tjmoutinho/Lactobacillus), a genome-scale metabolic model of Lentilactobacillus parabuchneri. It holds 4 reactions and 5 genes.
The model file names no subsystems; reactions are grouped by the subsystem or pathway that their identifiers have in BiGG, VMH, KEGG or MetaCyc, so a group may be only a fragment of its pathway.

- dTDPglucose → H2O + dTDP-4-oxo-6-deoxy-D-glucose in the cytosol. dTDPglucose 4,6-hydro-lyase (EC 4.2.1.46), encoded by 152331_._21_._peg_._306.
- H2O + Inositol 3-phosphate → Phosphate + L-Inositol in the cytosol. 1D-myo-Inositol 3-phosphate phosphohydrolase (EC 3.1.3.25), encoded by 152331_._21_._peg_._220.
- ATP + Streptomycin ⇌ ADP + Streptomycin 6-phosphate in the cytosol. ATP:streptomycin 6-phosphotransferase (EC 2.7.1.72), encoded by 152331_._21_._peg_._1677 or 152331_._21_._peg_._2083.
- ATP + D-Glucose ⇌ ADP + H+ + D-glucose-6-phosphate in the cytosol. ATP:D-glucose 6-phosphotransferase (EC 2.7.1.1, 2.7.1.2), encoded by 152331_._21_._peg_._2252.